One subsystem of AGORA2 Stenotrophomonas maltophilia AU12 09, a genome-scale metabolic model of Stenotrophomonas maltophilia AU12 09, version 2.01: 21 reactions and 41 genes.

1. ATP phosphoribosyltransferase, EC 2.4.2.17
   ATP + 5-Phospho-alpha-D-ribose 1-diphosphate → Diphosphate + 1-(5-Phosphoribosyl)-ATP  (cytosol)
   Genes: C405_RS13300 or WP_005416327.1

2. phosphoribosyl-ATP pyrophosphatase, EC 3.6.1.31
   H2O + 1-(5-Phosphoribosyl)-ATP → H+ + Diphosphate + 1-(5-Phosphoribosyl)-AMP  (cytosol)
   Genes: C405_RS13265 and C405_RS13265

3. phosphoribosyl-AMP cyclohydrolase, EC 3.5.4.19
   H2O + 1-(5-Phosphoribosyl)-AMP → 1-(5-Phosphoribosyl)-5-[(5-phosphoribosylamino)methylideneamino]imidazole-4-carboxamide  (cytosol)
   Genes: C405_RS13265 and C405_RS13265

4. 1-(5-phosphoribosyl)-5-[(5-phosphoribosylamino)methylideneamino)imidazole-4-carboxamide isomerase, EC 5.3.1.16
   1-(5-Phosphoribosyl)-5-[(5-phosphoribosylamino)methylideneamino]imidazole-4-carboxamide ⇌ 5-[(5-phospho-1-deoxyribulos-1-ylamino)methylideneamino]-1-(5-phosphoribosyl)imidazole-4-carboxamide  (cytosol)
   Genes: C405_RS13275 or WP_005416332.1

5. Imidazole-glycerol-3-phosphate synthase, EC 2.4.2.-
   L-glutamine + 5-[(5-phospho-1-deoxyribulos-1-ylamino)methylideneamino]-1-(5-phosphoribosyl)imidazole-4-carboxamide → 5-Amino-1-(5-Phospho-D-ribosyl)imidazole-4-carboxamide + D-erythro-1-(Imidazol-4-yl)glycerol 3-phosphate + L-glutamate + H+  (cytosol)
   Genes: (C405_RS13280 and (C405_RS13270 or WP_005409431.1)) or C405_RS01830

6. imidazoleglycerol-phosphate dehydratase, EC 4.2.1.19
   D-erythro-1-(Imidazol-4-yl)glycerol 3-phosphate → H2O + 3-(Imidazol-4-yl)-2-oxopropyl phosphate  (cytosol)
   Genes: C405_RS13285 or (C405_RS19605 or WP_005415163.1)

7. Histidinol-phosphate aminotransferase (EC 2.6.1.9)
   2-Oxoglutarate + L-Histidinol phosphate ⇌ L-glutamate + 3-(Imidazol-4-yl)-2-oxopropyl phosphate  (cytosol)
   Genes: C405_RS13290 and unknown gene

8. histidinol-phosphatase, EC 3.1.3.15
   H2O + L-Histidinol phosphate → L-Histidinol + phosphate  (cytosol)
   Genes: C405_RS13285

9. histidinol dehydrogenase, EC 1.1.1.23
   H2O + L-Histidinol + 2 NAD+ → 3 H+ + L-histidine + 2 NADH  (cytosol)
   Genes: WP_005416328.1 or C405_RS13295

10. Histidase, EC 4.3.1.3
   L-histidine → Ammonium + Urocanate  (cytosol)
   Genes: WP_005417317.1 or WP_032954644.1 or C405_RS09735

11. Urocanase, EC 4.2.1.49
   H2O + Urocanate → 4-Imidazolone-5-propanoate  (cytosol)
   Genes: WP_005417320.1 or C405_RS09725

12. Imidazolonepropionase, EC 3.5.2.7
   4-Imidazolone-5-propanoate + H2O → N-Formimidoyl-L-glutamate + H+  (cytosol)
   Genes: (WP_032954294.1 or C405_RS09740) or (C405_RS01985 or WP_005420594.1)

13. formimidoylglutamase, EC 3.5.3.8
   N-Formimidoyl-L-glutamate + H2O + H+ → Formamide + L-glutamate  (cytosol)
   Genes: C405_RS04085

14. N-Formimino-L-glutamate iminohydrolase, EC 3.5.3.8
   N-Formimidoyl-L-glutamate + H2O + H+ ⇌ N-Formyl-L-glutamate + Ammonium  (cytosol)
   Genes: C405_RS09745

15. Nforglu[c] amidohydrolase irreversible
   H2O + N-Formyl-L-glutamate → Formate + L-glutamate  (cytosol)
   Genes: C405_RS09730 or WP_005417319.1

16. N-Formyl-L-aspartate amidohydrolase
   H2O + N-Formyl-L-aspartate ⇌ L-aspartate + Formate  (cytosol)
   Genes: C405_RS01820 or C405_RS12040

17. Histidine Decarboxylase, EC 4.1.1.22, 4.1.1.28
   H+ + L-histidine → CO2 + Histamine  (cytosol)
   Genes: C405_RS18875 or WP_005415313.1

18. L-histidinol:NAD+ oxidoreductase
   L-Histidinol + NAD+ ⇌ H+ + L-Histidinal + NADH  (cytosol)
   Genes: (WP_005416328.1 or C405_RS13295) or (WP_005416328.1 or C405_RS13295)

19. L-histidinal:NAD+ oxidoreductase
   H2O + L-Histidinal + NAD+ → 2 H+ + L-histidine + NADH  (cytosol)
   Genes: (C405_RS13295 or WP_005416328.1) or (C405_RS13295 or WP_005416328.1)

20. Imidazole Acetaldeyde Dehydrogenase, EC 1.2.1.3
   H2O + imidazole-4-acetaldehyde + NAD+ → 2 H+ + imidazol-4-ylacetate + NADH  (cytosol)
   Genes: C405_RS02455 or C405_RS00695 or WP_005421161.1 or WP_005420394.1 or WP_005415914.1 or WP_005415929.1 or WP_005416301.1

21. iad[c] amidohydrolase, EC 3.5.1.4
   H2O + Indole-3-acetamide → indole-3-acetate + Ammonium  (cytosol)
   Genes: C405_RS13810 or C405_RS09015

Subsystem: Histidine metabolism